One subsystem of nies144 (asaldivar93/haematococcus_lacustris), a genome-scale metabolic model of an organism or community that the file does not name: 3 reactions and 2 genes.

reaction | equation | compartment | EC | gene rule | PMID
3-oxoacyl-CoA synthase (18:0) | Malonyl-CoA + Palmitoyl-CoA (n-C16:0CoA) -> 3-Oxooctadecanoyl-CoA + CO2 + CoA | cytoplasm | 2.3.1.199 | GFH26042.1 or GFH26042.1 | -
3-hydroxyacyl-CoA dehydratase (18:1(2E)) | 3-Hydroxyoctadecanoyl-CoA -> H2O + (2E)-Octadecenoyl-CoA | cytoplasm | 4.2.1.134, 4.2.1.17 | - | -
Linoleoyl-CoA, hydrogen-donor:oxygen oxidoreductase | H+ + linoleic coenzyme A + NADH + O2 -> 2 H2O + gamma-linolenoyl-CoA + NAD+ | cytoplasm | - | GFH14871.1 | -

Subsystem: G_Biosynthesis of unsaturated fatty acids